Cardiolipin Biosynthesis CL(18:4(6Z,9Z,12Z,15Z)/20:5(5Z,8Z,11Z,14Z,17Z)/20:3(11Z,14Z,17Z)/20:5(5Z,8Z,11Z,14Z,17Z)) (SMP0660939)

Organism: Rattus norvegicus
Category: Metabolite Pathway / Metabolic

Summary:
Cardiolipin (CL) is an important component of the inner mitochondrial membrane where it constitutes about 20% of the total lipid composition. It is essential for the optimal function of numerous enzymes that are involved in mitochondrial energy metabolism (Wikipedia). Cardiolipin biosynthesis occurs mainly in the mitochondria, but there also exists an alternative synthesis route for CDP-diacylglycerol that takes place in the endoplasmic reticulum. This second route may supplement this pathway. All membrane-localized enzymes are coloured dark green in the image. First, dihydroxyacetone phosphate (or glycerone phosphate) from glycolysis is used by the cytosolic enzyme glycerol-3-phosphate dehydrogenase [NAD(+)] to synthesize sn-glycerol 3-phosphate. Second, the mitochondrial outer membrane enzyme glycerol-3-phosphate acyltransferase esterifies an acyl-group to the sn-1 position of sn-glycerol 3-phosphate to form 1-acyl-sn-glycerol 3-phosphate (lysophosphatidic acid or LPA). Third, the enzyme 1-acyl-sn-glycerol-3-phosphate acyltransferase converts LPA into phosphatidic acid (PA or 1,2-diacyl-sn-glycerol 3-phosphate) by esterifying an acyl-group to the sn-2 position of the glycerol backbone. PA is then transferred to the inner mitochondrial membrane to continue cardiolipin synthesis. Fourth, magnesium-dependent phosphatidate cytidylyltransferase catalyzes the conversion of PA into CDP-diacylglycerol. Fifth, CDP-diacylglycerol--glycerol-3-phosphate 3-phosphatidyltransferase synthesizes phosphatidylglycerophosphate (PGP). Sixth, phosphatidylglycerophosphatase and protein-tyrosine phosphatase dephosphorylates PGP to form phosphatidylglycerol (PG). Last, cardiolipin synthase catalyzes the synthesis of cardiolipin by transferring a phosphatidyl group from a second CDP-diacylglycerol to PG. It requires a divalent metal cation cofactor.

References:
PMID 15057822, PMID 22673903, PMID 15489334, PMID 15632090